Bl_obeum_A2162 (cumbof/muODE): formaldehyde oxidation I
Organism: an organism or community that the file does not name
4 reactions and 1 gene.

- D-glucose-6-phosphate <=> D-fructose-6-phosphate in the cytosol. D-glucose-6-phosphate aldose-ketose-isomerase (EC 5.3.1.9), encoded by NZ_DS483516_1_166. KEGG R00771; MetaNetX MNXR106678.
- beta-D-Glucose 6-phosphate <=> D-fructose-6-phosphate in the cytosol. beta-D-Glucose 6-phosphate ketol-isomerase (EC 5.3.1.9), encoded by NZ_DS483516_1_166.
- D-glucose-6-phosphate <=> beta-D-Glucose 6-phosphate in the cytosol. alpha-D-Glucose 6-phosphate ketol-isomerase (EC 5.3.1.9), encoded by NZ_DS483516_1_166.
- 6-O-phosphonato-alpha-D-glucopyranose <=> 6-O-phosphonato-beta-D-fructofuranose in the cytosol. alpha-D-Glucose 6-phosphate ketol-isomerase (EC 5.3.1.9), encoded by NZ_DS483516_1_166.